One subsystem of 868 (emmaatlls/git_repository_emma), a genome-scale metabolic model of an organism or community that the file does not name: 5 reactions and 5 genes.
The model file names no subsystems; reactions are grouped by the subsystem or pathway that their identifiers have in BiGG, VMH, KEGG or MetaCyc, so a group may be only a fragment of its pathway.

- DGDP + H+ + Phosphoenolpyruvate -> DGTP + Pyruvate in the cytosol. DGTP:pyruvate 2-O-phosphotransferase, cytosol (EC 2.7.1.40), encoded by NCJNGA_01400.
- Allantoin [extracellular space] + H+ [extracellular space] -> Allantoin [cytosol] + H+ [cytosol]. Allantoin transport in via proton symport, encoded by NCJNGA_02822.
- Allantoate + H2O <-> (-)-Ureidoglycolate + Urea in the cytosol. ATAH_1, encoded by NCJNGA_00930.
- Guanosine + H2O -> Guanine + D-Ribose in the cytosol. Ribosylpyrimidine nucleosidase (EC 3.2.2.1, 3.2.2.8), encoded by NCJNGA_01064.
- ATP + IDP <-> ADP + ITP in the cytosol. Nucleoside diphosphate kinase  ATPIDP (EC 2.7.4.6), encoded by NCJNGA_02252.

Genes: NCJNGA_01400, NCJNGA_02822, NCJNGA_00930, NCJNGA_01064, NCJNGA_02252

Subsystem: Purine metabolism